Fatty acid biosynthesis in Pseudomonas aeruginosa NCMG1179
Subsystem of AGORA2 Pseudomonas aeruginosa NCMG1179, a genome-scale metabolic model of Pseudomonas aeruginosa NCMG1179, version 2.01. It holds 3 reactions and 11 genes.
Reactions are grouped by the subsystem they have in other AGORA2 strains.

reaction | equation | compartment | EC | gene rule | PMID
HOPC4OR: 3-Hydroxy-OPC4-CoA :NAD+ Oxidoreductase | 3-Hydroxy-OPC4-CoA + NAD+ <-> 3-Oxo-OPC4-CoA + H+ + NADH | cytoplasm | - | NCGM1179_RS25585 or WP_003120637.1 or WP_003161199.1 or WP_003100703.1 or WP_003160006.1 or NCGM1179_RS18360 or NCGM1179_RS11090 or NCGM1179_RS15385 or WP_003159510.1 or NCGM1179_RS10530 or NCGM1179_RS26580 | -
HOPC6OR: 3-Hydroxy-OPC6-CoA:NAD+ Oxidoreductase | 3-Hydroxy-OPC6-CoA + NAD+ <-> 3-Oxo-OPC6-CoA + H+ + NADH | cytoplasm | - | WP_003100703.1 or WP_003160006.1 or WP_003161199.1 or WP_003120637.1 or NCGM1179_RS25585 or NCGM1179_RS26580 or NCGM1179_RS10530 or NCGM1179_RS15385 or WP_003159510.1 or NCGM1179_RS11090 or NCGM1179_RS18360 | -
HOPC8OR: 3-Hydroxy-OPC8-CoA:NAD+ Oxidoreductase | 3-Hydroxy-OPC8-CoA + NAD+ <-> 3-Oxo-OPC8-CoA + H+ + NADH | cytoplasm | - | NCGM1179_RS25585 or WP_003120637.1 or WP_003161199.1 or WP_003100703.1 or WP_003160006.1 or NCGM1179_RS18360 or WP_003159510.1 or NCGM1179_RS15385 or NCGM1179_RS11090 or NCGM1179_RS26580 or NCGM1179_RS10530 | -

Genes: NCGM1179_RS25585, WP_003120637.1, WP_003161199.1, WP_003100703.1, WP_003160006.1, NCGM1179_RS18360, NCGM1179_RS11090, NCGM1179_RS15385, WP_003159510.1, NCGM1179_RS10530, NCGM1179_RS26580